Cardiolipin Biosynthesis CL(18:0/22:5(7Z,10Z,13Z,16Z,19Z)/22:5(4Z,7Z,10Z,13Z,16Z)/18:2(9Z,12Z)) (SMP0093831, PW094852)

Organism: Rattus norvegicus
Category: Metabolic

Steps:
1. NADH + Dihydroxyacetone phosphate + Hydrogen Ion => NAD + Glycerol 3-phosphate; catalyst: Glycerol-3-phosphate dehydrogenase [NAD(+)], cytoplasmic (Gpd1l)
2. Stearoyl-CoA + Glycerol 3-phosphate => Coenzyme A + LPA(18:0/0:0); catalyst: Glycerol-3-phosphate acyltransferase 2, mitochondrial (Gpat2)
3. Clupanodonoyl-CoA + LPA(18:0/0:0) => Coenzyme A + PA(18:0/22:5(7Z,10Z,13Z,16Z,19Z)); catalyst: 1-acylglycerol-3-phosphate O-acyltransferase 1
4. Transport: PA(18:0/22:5(7Z,10Z,13Z,16Z,19Z)) [Mitochondrial Outer Membrane] => PA(18:0/22:5(7Z,10Z,13Z,16Z,19Z)) [Mitochondrial Inner Membrane]
5. PA(18:0/22:5(7Z,10Z,13Z,16Z,19Z)) + Cytidine triphosphate => CDP-DG(18:0/22:5(7Z,10Z,13Z,16Z,19Z)) + Pyrophosphate; catalyst: Phosphatidate cytidylyltransferase (Cds2); EC 2.7.7.41
6. CDP-DG(18:0/22:5(7Z,10Z,13Z,16Z,19Z)) + Glycerol 3-phosphate => Cytidine monophosphate + PGP(18:0/22:5(7Z,10Z,13Z,16Z,19Z)); catalyst: CDP-diacylglycerol--glycerol-3-phosphate 3-phosphatidyltransferase (Pgs1); EC 2.7.8.5
7. Water + PGP(18:0/22:5(7Z,10Z,13Z,16Z,19Z)) => PG(18:0/22:5(7Z,10Z,13Z,16Z,19Z)) + Phosphate; catalyst: Phosphatidylglycerophosphatase and protein-tyrosine phosphatase 1 (Ptpmt1)
8. PG(18:0/22:5(7Z,10Z,13Z,16Z,19Z)) + CDP-DG(22:5(4Z,7Z,10Z,13Z,16Z)/18:2(9Z,12Z)) => CL(18:0/22:5(7Z,10Z,13Z,16Z,19Z)/22:5(4Z,7Z,10Z,13Z,16Z)/18:2(9Z,12Z)) + Cytidine monophosphate; catalyst: Cardiolipin synthase (CMP-forming) (Crls1)

Linked pathways:
Glycolysis via Dihydroxyacetone phosphate

Proteins:
Phosphatidate cytidylyltransferase (Cds2, G3V8W2); Phosphatidylglycerophosphatase and protein-tyrosine phosphatase 1 (Ptpmt1, G3V7B6); CDP-diacylglycerol--glycerol-3-phosphate 3-phosphatidyltransferase (Pgs1, D4A5W8); Cardiolipin synthase (CMP-forming) (Crls1, Q5U2V5); Glycerol-3-phosphate dehydrogenase [NAD(+)] (Gpd1l, D3ZAP9); Glycerol-3-phosphate acyltransferase 2, mitochondrial (Gpat2, D3ZI76); 1-acylglycerol-3-phosphate O-acyltransferase 1

Metabolites:
CDP-DG(18:0/22:5(7Z,10Z,13Z,16Z,19Z)); CDP-DG(22:5(4Z,7Z,10Z,13Z,16Z)/18:2(9Z,12Z)); CL(18:0/22:5(7Z,10Z,13Z,16Z,19Z)/22:5(4Z,7Z,10Z,13Z,16Z)/18:2(9Z,12Z)); Clupanodonoyl-CoA; Coenzyme A; Cytidine monophosphate; Cytidine triphosphate; Dihydroxyacetone phosphate; Glycerol 3-phosphate; Hydrogen Ion; LPA(18:0/0:0); NAD; NADH; PA(18:0/22:5(7Z,10Z,13Z,16Z,19Z)); PG(18:0/22:5(7Z,10Z,13Z,16Z,19Z)); PGP(18:0/22:5(7Z,10Z,13Z,16Z,19Z)); Phosphate; Pyrophosphate; Stearoyl-CoA; Water

Description:
Cardiolipin (CL) is an important component of the inner mitochondrial membrane where it constitutes about 20% of the total lipid composition. It is essential for the optimal function of numerous enzymes that are involved in mitochondrial energy metabolism (Wikipedia). Cardiolipin biosynthesis occurs mainly in the mitochondria, but there also exists an alternative synthesis route for CDP-diacylglycerol that takes place in the endoplasmic reticulum. This second route may supplement this pathway. All membrane-localized enzymes are coloured dark green in the image. First, dihydroxyacetone phosphate (or glycerone phosphate) from glycolysis is used by the cytosolic enzyme glycerol-3-phosphate dehydrogenase [NAD(+)] to synthesize sn-glycerol 3-phosphate. Second, the mitochondrial outer membrane enzyme glycerol-3-phosphate acyltransferase esterifies an acyl-group to the sn-1 position of sn-glycerol 3-phosphate to form 1-acyl-sn-glycerol 3-phosphate (lysophosphatidic acid or LPA). Third, the enzyme 1-acyl-sn-glycerol-3-phosphate acyltransferase converts LPA into phosphatidic acid (PA or 1,2-diacyl-sn-glycerol 3-phosphate) by esterifying an acyl-group to the sn-2 position of the glycerol backbone. PA is then transferred to the inner mitochondrial membrane to continue cardiolipin synthesis. Fourth, magnesium-dependent phosphatidate cytidylyltransferase catalyzes the conversion of PA into CDP-diacylglycerol. Fifth, CDP-diacylglycerol--glycerol-3-phosphate 3-phosphatidyltransferase synthesizes phosphatidylglycerophosphate (PGP). Sixth, phosphatidylglycerophosphatase and protein-tyrosine phosphatase dephosphorylates PGP to form phosphatidylglycerol (PG). Last, cardiolipin synthase catalyzes the synthesis of cardiolipin by transferring a phosphatidyl group from a second CDP-diacylglycerol to PG. It requires a divalent metal cation cofactor.